One subsystem of The Consensus Genome-Scale Metabolic Model of Yeast (hongzhonglu/digital_cell_course), a genome-scale metabolic model of Saccharomyces cerevisiae S288C: 17 reactions and 9 genes.

1. adenosylmethionine decarboxylase, EC 4.1.1.50
   H+ + S-adenosyl-L-methionine → CO2 + S-adenosylmethioninamine  (cytoplasm)
   Genes: SPE2 [YOL052C]
   Evidence: PMID 3087344

2. spermine synthase, EC 2.5.1.22
   S-adenosylmethioninamine + spermidine → 5'-S-methyl-5'-thioadenosine + H+ + spermine  (cytoplasm)
   Genes: SPE4 [YLR146C]

3. poylamine oxidase, EC 1.5.3.17
   H2O + oxygen + spermine → 3-aminopropanal + hydrogen peroxide + spermidine  (cytoplasm)
   Genes: FMS1 [YMR020W]
   Evidence: PMID 12670477

4. spermidine acetyltransferase
   acetyl-CoA + spermidine → CoA + H+ + N(1)-acetylspermidine  (cytoplasm)

5. Aminobutyraldehyde dehydrogenase, EC 1.2.1.5
   4-aminobutanal + H2O + NAD → gamma-aminobutyrate + 2 H+ + NADH  (mitochondrion)
   Genes: ALD4 [YOR374W]

6. L-erythro-4-hydroxyglutamate:2-oxoglutarate aminotransferase, EC 2.6.1.1
   2-oxoglutarate + erythro-4-hydroxy-L-glutamic acid → 4-hydroxy-2-oxoglutarate + L-glutamate  (cytoplasm)
   Genes: AAT2 [YLR027C]

7. glutamate 5-kinase, EC 2.7.2.11
   ATP + L-glutamate → ADP + L-gamma-glutamyl phosphate  (cytoplasm)
   Genes: PRO1 [YDR300C]

8. glutamate-5-semialdehyde dehydrogenase, EC 1.2.1.41
   H+ + L-gamma-glutamyl phosphate + NADPH → L-glutamic 5-semialdehyde + NADP(+) + phosphate  (cytoplasm)
   Genes: PRO2 [YOR323C]

9. L-glutamate 5-semialdehyde dehydratase
   L-glutamic 5-semialdehyde ⇌ 1-pyrroline-5-carboxylate + H+ + H2O  (cytoplasm)

10. pyrroline-5-carboxylate reductase, EC 1.5.1.2
   1-pyrroline-5-carboxylate + 2 H+ + NADPH → L-proline + NADP(+)  (cytoplasm)
   Genes: PRO3 [YER023W]

11. L-erythro-4-hydroxyglutamate:2-oxoglutarate aminotransferase, EC 2.6.1.1
   2-oxoglutarate + erythro-4-hydroxy-L-glutamic acid → 4-hydroxy-2-oxoglutarate + L-glutamate  (mitochondrion)
   Genes: AAT1 [YKL106W]

12. L-erythro-4-hydroxyglutamate:2-oxoglutarate aminotransferase, EC 2.6.1.1
   2-oxoglutarate + erythro-4-hydroxy-L-glutamic acid → 4-hydroxy-2-oxoglutarate + L-glutamate  (peroxisome)
   Genes: AAT2 [YLR027C]

13. L-1-pyrroline-3-hydroxy-5-carboxylate spontaneous conversion to L-4-hydroxyglutamate semialdehyde
   1-pyrroline-3-hydroxy-5-carboxylic acid + H+ + H2O → L-4-hydroxyglutamic semialdehyde  (mitochondrion)

14. R07420
   N-phosphocreatine → phosphate + creatinine  (cytoplasm)
   Note: added after the Biolog update (PR #149); seed:rxn05129;N-phosphocreatine_P Source

15. ATP:L-arginine Nomega-phosphotransferase, EC 2.7.3.3
   ADP + H+ + N(omega)-phospho-L-arginine ⇌ ATP + L-arginine  (cytoplasm)
   Note: added after the Biolog update (PR #149); rhea:22940;N(omega)-phospho-L-arginine_P Source

16. L-hydroxyproline reductase (NADP), EC 1.5.1.2
   1-pyrroline-3-hydroxy-5-carboxylic acid + 2 H+ + NADPH → NADP(+) + trans-4-hydroxy-L-proline  (cytoplasm)
   Genes: PRO3 [YER023W]

17. trans-4-hydroxy-L-proline dehydrogenase, EC 1.5.1.2
   NAD + trans-4-hydroxy-L-proline ⇌ 1-pyrroline-3-hydroxy-5-carboxylic acid + 2 H+ + NADH  (cytoplasm)
   Genes: PRO3 [YER023W]
   Note: New rxns from databases curation (PR #304)

Subsystem: Arginine and proline metabolism